One subsystem of Gut microbiome atlas model msp_0044, a genome-scale metabolic model of Hungatella hathewayi 1 (metagenomic species pangenome msp_0044): 4 reactions.
The model file names no subsystems; reactions are grouped by the subsystem or pathway that their identifiers have in BiGG, VMH, KEGG or MetaCyc, so a group may be only a fragment of its pathway.

reaction | equation | compartment | EC | gene rule | PMID
D-Fructose-6-phosphate D-erythrose-4-phosphate-lyase | Phosphate + H+ + D-fructose-6-phosphate => H2O + Acetylphosphate + D-Erythrose4-phosphate | cytosol | 4.1.2.9, 4.1.2.22 | - | -
D-Fructose 6-phosphate:D-glyceraldehyde-3-phosphate glycolaldehyde | D-fructose-6-phosphate + Glyceraldehyde3-phosphate <=> D-Xylulose5-phosphate + D-Erythrose4-phosphate | cytosol | 2.2.1.1 | - | -
Sedoheptulose 1,7-bisphosphate D-glyceraldehyde-3-phosphate-lyase | Sedoheptulose 1,7-bisphosphate <=> Glycerone-phosphate + D-Erythrose4-phosphate | cytosol | 4.1.2.13 | - | -
ATP:sedoheptulose 7-phosphate | ATP + Volemulose => ADP + Sedoheptulose7-phosphate | cytosol | 2.7.1.14 | - | -

Subsystem: Carbon fixation in photosynthetic organisms